Heme synthesis in Coprococcus catus GD/7
Subsystem of AGORA 1.03 Coprococcus catus GD/7, a genome-scale metabolic model of Coprococcus catus GD/7. It holds 4 reactions and 4 genes.

1. Coproporphyrinogen Oxidase (O2 Required), EC 1.3.3.3
   Coproporphyrinogen III + 2 proton + O2 → 2 carbon dioxide + 2 Water + Protoporphyrinogen IX  (cytosol)
   Genes: g.3102.peg.1363

2. glutamate-1-semialdehyde aminotransferase, EC 5.4.3.8
   L-Glutamate 1-semialdehyde ⇌ 5-Amino-4-oxopentanoate  (cytosol)
   Genes: g.3102.peg.2523

3. Porphobilinogen Synthase, EC 4.2.1.24
   2 5-Amino-4-oxopentanoate → 2 Water + proton + Porphobilinogen  (cytosol)
   Genes: g.3102.peg.2700

4. Hydroxymethylbilane Synthase, EC 2.5.1.61, 4.3.1.8
   Water + 4 Porphobilinogen → Hydroxymethylbilane + 4 Ammonium  (cytosol)
   Genes: g.3102.peg.2735